Metabolic pathways - Dendroctonus ponderosae (mountain pine beetle) (part 9 of 9)
KEGG pathway dpa01100
Organism: Dendroctonus ponderosae (mountain pine beetle) (Eukaryotes > Animals > Insects > Coleoptera)
Derived from the reference map by orthology, which does not show that the pathway is active here.

Further reactions:
- Protein N6-methyl-L-lysine <=> Protein N6,N6-dimethyl-L-lysine. S-Adenosyl-L-methionine + Protein N6-methyl-L-lysine <=> S-Adenosyl-L-homocysteine + Protein N6,N6-dimethyl-L-lysine (R04866, EC 2.1.1.354, 2.1.1.355, 2.1.1.356, 2.1.1.357, 2.1.1.359, 2.1.1.360, 2.1.1.362, 2.1.1.60). Catalysed by [histone H3]-lysine4 N-trimethyltransferase ASH1L: ash1; [histone H3]-lysine4 N-trimethyltransferase MLL3: 109541490; [histone H3]-lysine4 N-trimethyltransferase MLL5: upSET; [histone H3]-lysine9 N-trimethyltransferase SUV39H: 109539726; [histone H3]-lysine9 N-trimethyltransferase EHMT: G9a; [histone H3]-lysine4 N-trimethyltransferase SETD1: Set1; [histone H3]-lysine36 N-trimethyltransferase: 109538546; [histone H3]-lysine4/36 N-trimethyltransferase SMYD: 109543941; [histone H3]-lysine79 N-trimethyltransferase: 109540967, 109542323; [histone H4]-N-methyl-L-lysine20 N-methyltransferase: Hmt4-20 (109533054); [histone H3]-lysine27 N-trimethyltransferase EZH2: E(z); [histone H3]-lysine36 N-dimethyltransferase SETMAR: 109543945; calmodulin-lysine N-methyltransferase: 109539331.
- Protein N6,N6-dimethyl-L-lysine <=> Protein N6,N6,N6-trimethyl-L-lysine. S-Adenosyl-L-methionine + Protein N6,N6-dimethyl-L-lysine <=> S-Adenosyl-L-homocysteine + Protein N6,N6,N6-trimethyl-L-lysine (R04867, EC 2.1.1.354, 2.1.1.355, 2.1.1.356, 2.1.1.359, 2.1.1.360, 2.1.1.366, 2.1.1.60). Catalysed by [histone H3]-lysine4 N-trimethyltransferase ASH1L: ash1; [histone H3]-lysine4 N-trimethyltransferase MLL3: 109541490; [histone H3]-lysine4 N-trimethyltransferase MLL5: upSET; [histone H3]-lysine9 N-trimethyltransferase SUV39H: 109539726; [histone H3]-lysine9 N-trimethyltransferase EHMT: G9a; [histone H3]-N6,N6-dimethyl-lysine9 N-methyltransferase: egg (109543261); [histone H3]-lysine4 N-trimethyltransferase SETD1: Set1; [histone H3]-lysine36 N-trimethyltransferase: 109538546; [histone H3]-lysine4/36 N-trimethyltransferase SMYD: 109543941; [histone H3]-lysine79 N-trimethyltransferase: 109540967, 109542323; [histone H3]-lysine27 N-trimethyltransferase EZH2: E(z); calmodulin-lysine N-methyltransferase: 109539331.
- Glutaminyl-tRNA <=> L-Glutamyl-tRNA(Gln). Glutaminyl-tRNA + L-Glutamate + Orthophosphate + ADP <=> L-Glutamyl-tRNA(Gln) + L-Glutamine + ATP + H2O (R03905, EC 6.3.5.7). Catalysed by aspartyl-tRNA(Asn)/glutamyl-tRNA(Gln) amidotransferase subunit A: GatA (109533233); aspartyl-tRNA(Asn)/glutamyl-tRNA(Gln) amidotransferase subunit B: GatB (109541712).
- 3-Hydroxyisovaleryl-CoA <=> 3-Methylcrotonyl-CoA. 3-Hydroxyisovaleryl-CoA <=> 3-Methylcrotonyl-CoA + H2O (R04137, EC 4.2.1.17). Catalysed by enoyl-CoA hydratase: 109544658, 125505541; enoyl-CoA hydratase / long-chain 3-hydroxyacyl-CoA dehydrogenase: Mtpalpha.
- 2-Acyl-1-alkyl-sn-glycero-3-phosphate <=> 1-Alkyl-2-acylglycerol. 2-Acyl-1-alkyl-sn-glycero-3-phosphate + H2O <=> 1-Alkyl-2-acylglycerol + Orthophosphate (R04162, EC 3.1.3.4). Catalysed by phospholipid phosphatase: 109540643, 109540644, 109542317, 125505283, 125505284.
- Globoside <=> alpha-D-Galactosyl-(1->4)-beta-D-galactosyl-(1->4)-beta-D-glucosyl-(1<->1)-ceramide. alpha-D-Galactosyl-(1->4)-beta-D-galactosyl-(1->4)-beta-D-glucosyl-(1<->1)-ceramide + N-Acetyl-D-galactosamine <=> Globoside + H2O (R04184, EC 3.2.1.52). Catalysed by hexosaminidase: 109534636, Hexo2, 109542573, 109542577, 109543022.
- (2S,3S)-3-Hydroxy-2-methylbutanoyl-CoA <=> 2-Methylacetoacetyl-CoA. (2S,3S)-3-Hydroxy-2-methylbutanoyl-CoA + NAD+ <=> 2-Methylacetoacetyl-CoA + NADH + H+ (R04203, EC 1.1.1.178, 1.1.1.35). Catalysed by 3-hydroxyacyl-CoA dehydrogenase: 109544547; 3-hydroxyacyl-CoA dehydrogenase / 3-hydroxy-2-methylbutyryl-CoA dehydrogenase: 109539142, 109542618, 109543344, scu (109546870).
- (2S,3S)-3-Hydroxy-2-methylbutanoyl-CoA <=> 2-Methylbut-2-enoyl-CoA. (2S,3S)-3-Hydroxy-2-methylbutanoyl-CoA <=> 2-Methylbut-2-enoyl-CoA + H2O (R04204, EC 4.2.1.17). Catalysed by enoyl-CoA hydratase: 109544658, 125505541; enoyl-CoA hydratase / long-chain 3-hydroxyacyl-CoA dehydrogenase: Mtpalpha.
- 2-Methylbut-2-enoyl-CoA <=> (S)-2-Methylbutanoyl-CoA. (S)-2-Methylbutanoyl-CoA + Acceptor <=> 2-Methylbut-2-enoyl-CoA + Reduced acceptor (R03172, EC 1.3.8.1, 1.3.8.5, 1.3.8.7). Catalysed by butyryl-CoA dehydrogenase: 109542744, 109544050, 125504747; acyl-CoA dehydrogenase: 109538088, 109540447; short-chain 2-methylacyl-CoA dehydrogenase: 109540223.
- 2-Aminoethylphosphonate <=> CMP-2-aminoethylphosphonate. CTP + 2-Aminoethylphosphonate <=> Diphosphate + CMP-2-aminoethylphosphonate (R04247, EC 2.7.7.14). Catalysed by ethanolamine-phosphate cytidylyltransferase: 109543305.
- CMP-2-aminoethylphosphonate <=> Diacylglyceryl-2-aminoethylphosphonate. CMP-2-aminoethylphosphonate + 1,2-Diacyl-sn-glycerol <=> CMP + Diacylglyceryl-2-aminoethylphosphonate (R04920, EC 2.7.8.1). Catalysed by ethanolaminephosphotransferase: 109544328; choline/ethanolamine phosphotransferase: bbc.
- O-1-Alk-1-enyl-2-acyl-sn-glycero-3-phosphoethanolamine <=> 1-Alkyl-2-acylglycerophosphoethanolamine. 1-Alkyl-2-acylglycerophosphoethanolamine + 2 Ferrocytochrome b5 + Oxygen + 2 H+ <=> O-1-Alk-1-enyl-2-acyl-sn-glycero-3-phosphoethanolamine + 2 Ferricytochrome b5 + 2 H2O (R04571, EC 1.14.19.77). Catalysed by plasmanylethanolamine desaturase: Kua (109539052).
- O-1-Alk-1-enyl-2-acyl-sn-glycero-3-phosphoethanolamine <=> 1-Alkenyl-2-acylglycerol. O-1-Alk-1-enyl-2-acyl-sn-glycero-3-phosphoethanolamine + CMP <=> 1-Alkenyl-2-acylglycerol + CDP-ethanolamine (R07384, EC 2.7.8.1). Catalysed by ethanolaminephosphotransferase: 109544328; choline/ethanolamine phosphotransferase: bbc.
- O-1-Alk-1-enyl-2-acyl-sn-glycero-3-phosphoethanolamine <=> 2-Acyl-1-(1-alkenyl)-sn-glycero-3-phosphate. O-1-Alk-1-enyl-2-acyl-sn-glycero-3-phosphoethanolamine + H2O <=> 2-Acyl-1-(1-alkenyl)-sn-glycero-3-phosphate + Ethanolamine (R07385, EC 3.1.4.4). Catalysed by phospholipase D1/2: 109544965; phospholipase D3/4: 109543219.
- Phosphatidylinositol-3,4,5-trisphosphate <=> 1-Phosphatidyl-D-myo-inositol 4,5-bisphosphate. Phosphatidylinositol-3,4,5-trisphosphate + H2O <=> 1-Phosphatidyl-D-myo-inositol 4,5-bisphosphate + Orthophosphate (R04513, EC 3.1.3.67). Catalysed by phosphatidylinositol-3,4,5-trisphosphate 3-phosphatase and dual-specificity protein phosphatase PTEN: Pten.
- Phosphatidylinositol-3,4,5-trisphosphate <=> 1-Phosphatidyl-D-myo-inositol 4,5-bisphosphate. ATP + 1-Phosphatidyl-D-myo-inositol 4,5-bisphosphate <=> ADP + Phosphatidylinositol-3,4,5-trisphosphate (R04545, EC 2.7.1.153). Catalysed by phosphatidylinositol-4,5-bisphosphate 3-kinase catalytic subunit alpha/beta/delta: Pi3K92E (109538758).
- N-Acetyl-D-galactosaminyl-(N-acetylneuraminyl)-D-galactosyl-D-glucosylceramide <=> GM3. N-Acetyl-D-galactosaminyl-(N-acetylneuraminyl)-D-galactosyl-D-glucosylceramide + H2O <=> GM3 + N-Acetyl-D-galactosamine (R04586, EC 3.2.1.52). Catalysed by hexosaminidase: 109534636, Hexo2, 109542573, 109542577, 109543022.
- 5-Hydroxyindoleacetaldehyde <=> 5-Hydroxyindoleacetate. 5-Hydroxyindoleacetaldehyde + NAD+ + H2O <=> 5-Hydroxyindoleacetate + H+ + NADH (R04903, EC 1.2.1.3). Catalysed by aldehyde dehydrogenase (NAD+): 109538341, 109543090, 109544599, 125504277; aldehyde dehydrogenase family 7 member A1: Aldh7A1.
- 5-Hydroxykynurenamine <=> 5-Hydroxykynurenine. 5-Hydroxykynurenamine + CO2 <=> 5-Hydroxykynurenine (R04909, EC 4.1.1.28). Catalysed by aromatic-L-amino-acid/L-tryptophan decarboxylase: 109538660, 109538688, 109538720.
- Se-Methyl-L-selenocysteine <=> Methaneselenol. Se-Methyl-L-selenocysteine + H2O <=> Pyruvate + Ammonia + Methaneselenol (R09366, EC 4.4.1.1, 4.4.1.13). Catalysed by kynurenine---oxoglutarate transaminase / cysteine-S-conjugate beta-lyase / glutamine---phenylpyruvate transaminase: 109532996; cystathionine gamma-lyase: 109535168.
- L-Selenocystathionine <=> Selenohomocysteine. L-Selenocystathionine + H2O <=> Selenohomocysteine + Ammonia + Pyruvate (R04941, EC 4.4.1.13). Catalysed by kynurenine---oxoglutarate transaminase / cysteine-S-conjugate beta-lyase / glutamine---phenylpyruvate transaminase: 109532996.
- L-Selenomethionine <=> Methaneselenol. L-Selenomethionine + H2O <=> Methaneselenol + Ammonia + 2-Oxobutanoate (R04770, EC 4.4.1.1). Catalysed by cystathionine gamma-lyase: 109535168.
- L-Selenomethionine <=> Selenomethionyl-tRNA(Met). ATP + L-Selenomethionine + tRNA(Met) <=> AMP + Diphosphate + Selenomethionyl-tRNA(Met) (R04773, EC 6.1.1.10). Catalysed by methionyl-tRNA synthetase: MetRS-m (109535228), MetRS (109540491).
- D-Urobilinogen <=> Bilirubin beta-diglucuronide. Bilirubin beta-diglucuronide + 2 H2O + 3 Reduced acceptor <=> D-Urobilinogen + 2 D-Glucuronate + 3 Acceptor (R04979, EC 3.2.1.31). Catalysed by beta-glucuronidase: 109535333.
- GA2 <=> Lactosylceramide. GA2 + H2O <=> Lactosylceramide + N-Acetyl-D-galactosamine (R03492, EC 3.2.1.52). Catalysed by hexosaminidase: 109534636, Hexo2, 109542573, 109542577, 109543022.
- trans-3-Chloroacrylic acid <=> trans-3-Chloroallyl aldehyde. trans-3-Chloroallyl aldehyde + H2O <=> trans-3-Chloroacrylic acid + 2 H+ (R05237, EC 1.2.1.3). Catalysed by aldehyde dehydrogenase (NAD+): 109538341, 109543090, 109544599, 125504277.
- trans-3-Chloroallyl aldehyde <=> trans-3-Chloro-2-propene-1-ol. trans-3-Chloro-2-propene-1-ol + NAD+ <=> trans-3-Chloroallyl aldehyde + NADH + H+ (R05233, EC 1.1.1.1). Catalysed by S-(hydroxymethyl)glutathione dehydrogenase / alcohol dehydrogenase: Fdh.
- cis-3-Chloroacrylic acid <=> cis-3-Chloroallyl aldehyde. cis-3-Chloroallyl aldehyde + H2O <=> cis-3-Chloroacrylic acid + 2 H+ (R05238, EC 1.2.1.3). Catalysed by aldehyde dehydrogenase (NAD+): 109538341, 109543090, 109544599, 125504277.
- cis-3-Chloroallyl aldehyde <=> cis-3-Chloro-2-propene-1-ol. cis-3-Chloro-2-propene-1-ol + NAD+ <=> cis-3-Chloroallyl aldehyde + NADH + H+ (R05234, EC 1.1.1.1). Catalysed by S-(hydroxymethyl)glutathione dehydrogenase / alcohol dehydrogenase: Fdh.
- Chloroacetic acid <=> Chloroacetaldehyde. Chloroacetaldehyde + NAD+ + H2O <=> Chloroacetic acid + NADH + H+ (R05286, EC 1.2.1.3). Catalysed by aldehyde dehydrogenase (NAD+): 109538341, 109543090, 109544599, 125504277.
- Reduced riboflavin <=> Riboflavin. Reduced riboflavin + NADP+ <=> Riboflavin + NADPH + H+ (R05707, EC 1.5.1.30). Catalysed by biliverdin reductase / flavin reductase: 109534878.
- 1-Phosphatidyl-1D-myo-inositol 3,5-bisphosphate <=> 1-Phosphatidyl-1D-myo-inositol 3-phosphate. ATP + 1-Phosphatidyl-1D-myo-inositol 3-phosphate <=> ADP + 1-Phosphatidyl-1D-myo-inositol 3,5-bisphosphate (R05802, EC 2.7.1.150). Catalysed by 1-phosphatidylinositol-3-phosphate 5-kinase: 109539339.
- Forssman antigen <=> Globoside. H2O + Forssman antigen <=> N-Acetyl-D-galactosamine + Globoside (R05966, EC 3.2.1.49). Catalysed by alpha-N-acetylgalactosaminidase: 109533489.
- Globo-H <=> Galactosylgloboside. GDP-L-fucose + Galactosylgloboside <=> GDP + Globo-H (R05968, EC 2.4.1.69). Catalysed by galactoside 2-L-fucosyltransferase 1/2: 109540163, 109540165, 109542888, 109542896.
- L-Allothreonine <=> Glycine. L-Allothreonine <=> Glycine + Acetaldehyde (R06171, EC 4.1.2.48). Catalysed by threonine aldolase: 109545346.
- Gal-TypeIIA glycolipid <=> Type IIIH glycolipid. GDP-L-fucose + Gal-TypeIIA glycolipid <=> GDP + Type IIIH glycolipid (R06031, EC 2.4.1.69). Catalysed by galactoside 2-L-fucosyltransferase 1/2: 109540163, 109540165, 109542888, 109542896.
- 15(S)-HPETE <=> (15S)-15-Hydroxy-5,8,11-cis-13-trans-eicosatetraenoate. 2 Glutathione + 15(S)-HPETE <=> Glutathione disulfide + (15S)-15-Hydroxy-5,8,11-cis-13-trans-eicosatetraenoate + H2O (R07035, EC 1.11.1.12). Catalysed by phospholipid-hydroperoxide glutathione peroxidase: 109546481.
- D-Arabitol <=> D-Xylulose. D-Arabitol + NADP+ <=> D-Xylulose + NADPH + H+ (R07143, EC 1.1.1.287). Catalysed by D-arabinitol dehydrogenase (NADP+): 125504131.
- D-Arabitol <=> D-Ribulose. D-Arabitol + NADP+ <=> D-Ribulose + NADPH + H+ (R07144, EC 1.1.1.287). Catalysed by D-arabinitol dehydrogenase (NADP+): 125504131.
- 1-(1-Alkenyl)-sn-glycero-3-phosphoethanolamine <=> O-1-Alk-1-enyl-2-acyl-sn-glycero-3-phosphoethanolamine. O-1-Alk-1-enyl-2-acyl-sn-glycero-3-phosphoethanolamine + H2O <=> 1-(1-Alkenyl)-sn-glycero-3-phosphoethanolamine + Carboxylate (R07379, EC 3.1.1.4). Catalysed by secretory phospholipase A2: 109540042, 109544672, GIIIspla2; phospholipase B1, membrane-associated: 109535029; calcium-independent phospholipase A2: iPLA2-VIA.
- 9-cis-Retinol <=> 9-cis-Retinal. 9-cis-Retinol + NADP+ <=> 9-cis-Retinal + NADPH + H+ (R08383, EC 1.1.1.-). Catalysed by dehydrogenase/reductase SDR family member 4: Dhrs4; retinol dehydrogenase 12: 109534125, 109538378.
- N-Acetyl-D-galactosamine <=> N-Acetyl-alpha-D-galactosamine 1-phosphate. N-Acetyl-D-galactosamine + ATP <=> N-Acetyl-alpha-D-galactosamine 1-phosphate + ADP (R08967, EC 2.7.1.157). Catalysed by N-acetylgalactosamine kinase: 109539373.
- FADH2 <=> FAD. FAD + NADPH + H+ <=> FADH2 + NADP+ (R09520, EC 1.5.1.30). Catalysed by biliverdin reductase / flavin reductase: 109534878.
- Phosphatidylinositol-3,4,5-trisphosphate <=> 1-Phosphatidyl-1D-myo-inositol 3,4-bisphosphate. Phosphatidylinositol-3,4,5-trisphosphate + H2O <=> 1-Phosphatidyl-1D-myo-inositol 3,4-bisphosphate + Orthophosphate (R09827, EC 3.1.3.36). Catalysed by inositol polyphosphate 5-phosphatase INPP5B/F: Ocrl; inositol polyphosphate 5-phosphatase INPP5E: 109536797; synaptojanin: 109532922.
- Leukotriene C4 <=> Leukotriene D4. Leukotriene C4 + H2O <=> Leukotriene D4 + L-Glutamate (R09875, EC 3.4.19.14). Catalysed by gamma-glutamyltranspeptidase / glutathione hydrolase / leukotriene-C4 hydrolase: 109538332, 109538958.
- 2,3-Epoxymenaquinone <=> Menaquinone. 2,3-Epoxymenaquinone + Dithiothreitol <=> Menaquinone + Oxidized dithiothreitol + H2O (R09992, EC 1.17.4.4). Catalysed by vitamin-K-epoxide reductase (warfarin-sensitive): Vkor.
- Very-long-chain (3R)-3-hydroxyacyl-CoA <=> Very-long-chain 3-oxoacyl-CoA. Very-long-chain (3R)-3-hydroxyacyl-CoA + NADP+ <=> Very-long-chain 3-oxoacyl-CoA + NADPH + H+ (R10826, EC 1.1.1.330). Catalysed by 17beta-estradiol 17-dehydrogenase / very-long-chain 3-oxoacyl-CoA reductase: spidey.
- Very-long-chain (3R)-3-hydroxyacyl-CoA <=> Very-long-chain trans-2,3-dehydroacyl-CoA. Very-long-chain (3R)-3-hydroxyacyl-CoA <=> Very-long-chain trans-2,3-dehydroacyl-CoA + H2O (R10827, EC 4.2.1.134). Catalysed by very-long-chain (3R)-3-hydroxyacyl-CoA dehydratase: Hacd1 (109534755).
- 1-Phosphatidyl-1D-myo-inositol 3,5-bisphosphate <=> 1-Phosphatidyl-1D-myo-inositol 5-phosphate. 1-Phosphatidyl-1D-myo-inositol 3,5-bisphosphate + H2O <=> 1-Phosphatidyl-1D-myo-inositol 5-phosphate + Orthophosphate (R10928, EC 3.1.3.95). Catalysed by myotubularin-related protein 1/2: mtm (109542826); myotubularin-related protein 3/4: 109533697; myotubularin-related protein 6/7/8: Mtmr6 (109540393); myotubularin-related protein 14: EDTP (109537168).
- 1-Phosphatidyl-1D-myo-inositol 5-phosphate <=> 1-Phosphatidyl-D-myo-inositol 4,5-bisphosphate. ATP + 1-Phosphatidyl-1D-myo-inositol 5-phosphate <=> ADP + 1-Phosphatidyl-D-myo-inositol 4,5-bisphosphate (R05803, EC 2.7.1.149). Catalysed by 1-phosphatidylinositol-5-phosphate 4-kinase: PIP4K (109534035).
- (S)-2-Aminobutanoate <=> 2-Oxobutanoate. (S)-2-Aminobutanoate + 2-Oxoglutarate <=> 2-Oxobutanoate + L-Glutamate (R10991, EC 2.6.1.42). Catalysed by branched-chain amino acid aminotransferase: Bcat.
- (S)-2-Aminobutanoate <=> 2-Oxobutanoate. L-Alanine + 2-Oxobutanoate <=> Pyruvate + (S)-2-Aminobutanoate (R10992, EC 2.6.1.44). Catalysed by alanine-glyoxylate transaminase / (R)-3-amino-2-methylpropionate-pyruvate transaminase: 109536139.
- (S)-2-Aminobutanoate <=> gamma-L-Glutamyl-L-2-aminobutyrate. ATP + L-Glutamate + (S)-2-Aminobutanoate <=> ADP + Orthophosphate + gamma-L-Glutamyl-L-2-aminobutyrate (R10993, EC 6.3.2.2). Catalysed by glutamate---cysteine ligase catalytic subunit: 109546724; glutamate---cysteine ligase regulatory subunit: Gclm.
- gamma-L-Glutamyl-L-2-aminobutyrate <=> Ophthalmate. ATP + gamma-L-Glutamyl-L-2-aminobutyrate + Glycine <=> ADP + Orthophosphate + Ophthalmate (R10994, EC 6.3.2.3). Catalysed by glutathione synthase: 109543837.
- 1-Phosphatidyl-1D-myo-inositol 3,5-bisphosphate <=> 1-Phosphatidyl-1D-myo-inositol 3-phosphate. 1-Phosphatidyl-1D-myo-inositol 3,5-bisphosphate + H2O <=> 1-Phosphatidyl-1D-myo-inositol 3-phosphate + Orthophosphate (R12124, EC 3.1.3.-). Catalysed by phosphatidylinositol 3,5-bisphosphate 5-phosphatase: FIG4 (109534582).
- Polyprenol <=> Dolichol. Dolichol + NADP+ <=> Polyprenol + NADPH + H+ (R12299, EC 1.3.1.94). Catalysed by 3-oxo-5-alpha-steroid 4-dehydrogenase 3 / polyprenol reductase: 109535507.
- Dolichol <=> Dolichyl phosphate. CTP + Dolichol <=> CDP + Dolichyl phosphate (R01018, EC 2.7.1.108). Catalysed by dolichol kinase: 109543951.
- Dolichal <=> ditrans,polycis-Polyprenal. Dolichal + NADP+ <=> ditrans,polycis-Polyprenal + NADPH + H+ (R13444, EC 1.3.1.94). Catalysed by 3-oxo-5-alpha-steroid 4-dehydrogenase 3 / polyprenol reductase: 109535507.
- C22972 <=> C22966 + Hexadecanoic acid. C22972 + H2O <=> C22966 + Hexadecanoic acid (R12687, EC 3.-.-.-). Catalysed by GPI inositol-deacylase: 109536622.
- C22966 <=> C22967. C22966 + H2O <=> C22967 + Unsaturated fatty acid (R13395, EC 3.1.1.-). Catalysed by post-GPI attachment to proteins factor 3: PGAP3.
- Acyl-[acyl-carrier protein] + Malonyl-[acyl-carrier protein] <=> 3-Oxoacyl-[acyl-carrier protein] + CO2 + Acyl-carrier protein (R02768, EC 2.3.1.179). Catalysed by 3-oxoacyl-[acyl-carrier-protein] synthase II: 109543268.

Other genes on the map:
- 109538106: cytochrome b-c1 complex subunit Rieske, mitochondrial isoform X1 [K00411; EC 7.1.1.8]
- 109545582: cytochrome b-c1 complex subunit Rieske, mitochondrial [K00411; EC 7.1.1.8]
- Cyt-c1 (109546844): cytochrome c1, heme protein, mitochondrial [K00413]
- UQCR-C2 (109534376): cytochrome b-c1 complex subunit 2, mitochondrial [K00415]
- UQCR-11 (109543891): cytochrome b-c1 complex subunit 6, mitochondrial [K00416]
- 109544818: cytochrome b-c1 complex subunit 7 [K00417]
- UQCR-Q (109540836): cytochrome b-c1 complex subunit 8 [K00418]
- 109544055: cytochrome b-c1 complex subunit 9 [K00419]
- 109538391: uncharacterized protein LOC109538391 [K00420]
- Z9desB (109534207): acyl-CoA Delta-9 desaturase [K00507; EC 1.14.19.1]
- 109535787: acyl-CoA Delta(11) desaturase [K00507; EC 1.14.19.1]
- 109535794: acyl-CoA Delta-9 desaturase [K00507; EC 1.14.19.1]
- 109537477: acyl-CoA Delta-9 desaturase [K00507; EC 1.14.19.1]
- 109537633: acyl-CoA Delta-9 desaturase [K00507; EC 1.14.19.1]
- 109539254: acyl-CoA Delta-9 desaturase isoform X1 [K00507; EC 1.14.19.1]
- 109541547: acyl-CoA Delta-9 desaturase [K00507; EC 1.14.19.1]
- 109541552: acyl-CoA Delta-9 desaturase [K00507; EC 1.14.19.1]
- 109541553: acyl-CoA Delta-9 desaturase [K00507; EC 1.14.19.1]
- 109545987: acyl-CoA Delta-9 desaturase [K00507; EC 1.14.19.1]
- 109539260: D-glucuronyl C5-epimerase [K01793; EC 5.1.3.17]
- ATPsynB (109537234): ATP synthase subunit b, mitochondrial [K02127]
- ATPsynC (109546173): ATP synthase lipid-binding protein, mitochondrial [K02128]
- 109535852: ATP synthase subunit e, mitochondrial [K02129]
- 109543445: uncharacterized protein LOC109543445 [K02129]
- ATPsynF (109540244): putative ATP synthase subunit f, mitochondrial [K02130]
- ATPsynCF6 (109536253): ATP synthase-coupling factor 6, mitochondrial [K02131]
- blw (109534875): LOW QUALITY PROTEIN: ATP synthase subunit alpha, mitochondrial [K02132]
- ATPsynbeta (109539986): ATP synthase subunit beta, mitochondrial [K02133; EC 7.1.2.2]
- 109534193: ATP synthase subunit delta, mitochondrial [K02134]
- 109546054: ATP synthase subunit delta, mitochondrial [K02134]
- 125502960: ATP synthase subunit delta, mitochondrial-like [K02134]
- 125503671: ATP synthase subunit delta, mitochondrial-like [K02134]
- sun (109539349): protein stunted isoform X1 [K02135]
- ATPsyngamma (109534109): ATP synthase subunit gamma, mitochondrial [K02136]
- 109546184: ATP synthase subunit O, mitochondrial [K02137]
- 125505102: ATP synthase subunit O, mitochondrial-like [K02137]
- ATPsynD (109541753): ATP synthase subunit d, mitochondrial [K02138]
- ATPsynG (109533324): ATP synthase subunit g, mitochondrial [K02140]
- VhaSFD (109536783): V-type proton ATPase subunit H isoform X1 [K02144]
- 109540803: V-type proton ATPase catalytic subunit [K02145; EC 7.1.2.2]
- VhaAC39-1 (109546471): V-type proton ATPase subunit d [K02146]
- Vha55 (109545487): V-type proton ATPase subunit [K02147]
- Vha44 (109535999): V-type proton ATPase subunit [K02148]
- 109546758: V-type proton ATPase subunit [K02149]
- Vha26 (109539375): V-type proton ATPase subunit E [K02150]
- 109537566: uncharacterized protein LOC109537566 isoform X1 [K02151]
- 109543165: V-type proton ATPase subunit F 1 [K02151]
- 125503296: V-type proton ATPase subunit F 1 [K02151]
- Vha13 (109533015): V-type proton ATPase subunit G [K02152]
- 109542696: V-type proton ATPase subunit G [K02152]
- 109546165: V-type proton ATPase subunit e 2 [K02153]
- 125504344: V-type proton ATPase subunit e 2-like [K02153]
- 109540168: V-type proton ATPase 116 kDa subunit a 1-like [K02154]
- Vha100-1 (109541211): V-type proton ATPase 116 kDa subunit a1 isoform X1 [K02154]
- 109542874: V-type proton ATPase 116 kDa subunit a 1 [K02154]
- Vha16-1 (109538155): V-type proton ATPase 16 kDa proteolipid subunit c [K02155]
- 109538703: V-type proton ATPase 16 kDa proteolipid subunit c [K02155]
- Cox11 (109538916): cytochrome c oxidase assembly protein COX11, mitochondrial isoform X1 [K02258]
- Cox4 (109535960): cytochrome c oxidase subunit 4 isoform 1, mitochondrial [K02263]
- 109538077: cytochrome c oxidase subunit 4 isoform 1, mitochondrial [K02263]
- 109544174: cytochrome c oxidase subunit 4 isoform 1, mitochondrial [K02263]
- 109533883: cytochrome c oxidase subunit 5A, mitochondrial [K02264]
- 109540068: cytochrome c oxidase subunit 5A, mitochondrial [K02264]
- 109534067: cytochrome c oxidase subunit 5B, mitochondrial [K02265]
- 109538935: cytochrome c oxidase subunit 5B, mitochondrial [K02265]
- levy (109536726): cytochrome c oxidase subunit 6A2, mitochondrial [K02266]
- 109539718: cytochrome c oxidase subunit 6b-2 [K02267]
- 109543839: uncharacterized protein LOC109543839 [K02268]
- 109543859: cytochrome c oxidase subunit 6C [K02268]
- COX7AL (109542699): uncharacterized protein LOC109542699 [K02270]
- Cox7c (109542700): cytochrome c oxidase subunit 7C, mitochondrial [K02272]
- Oscillin (109544345): glucosamine-6-phosphate isomerase isoform X1 [K02564; EC 3.5.99.6]
- sfl (109546694): bifunctional heparan sulfate N-deacetylase/N-sulfotransferase isoform X1 [K02577; EC 3.5.1.-, 2.8.2.8]
- 109544539: acetyl-coenzyme [K03372; EC 2.3.1.-]
- 109541956: V-type proton ATPase 21 kDa proteolipid subunit c'' [K03661]
- Atp6v0b (109544810): V-type proton ATPase 21 kDa proteolipid subunit c'' [K03661]
- 125505501: V-type proton ATPase 21 kDa proteolipid subunit c''-like [K03661]
- VhaAC45 (109537182): V-type proton ATPase subunit S1 [K03662]
- 109546637: V-type proton ATPase subunit S1 [K03662]
- 109539480: NADH dehydrogenase [ubiquinone] iron-sulfur protein 4, mitochondrial [K03937]
- 109546896: NADH dehydrogenase [ubiquinone] iron-sulfur protein 4, mitochondrial [K03937]
- ND-15 (109534894): uncharacterized protein LOC109534894 [K03938]
- ND-13A (109542514): probable NADH dehydrogenase [ubiquinone] iron-sulfur protein 6, mitochondrial [K03939]
- ND-MWFE (109539463): uncharacterized protein LOC109539463 [K03945]
- ND-B8 (109542541): NADH dehydrogenase [ubiquinone] 1 alpha subcomplex subunit 2 [K03946]
- ND-MLRQ (109535475): cytochrome c oxidase subunit NDUFA4 [K03948]
- ND-13B (109539553): NADH dehydrogenase [ubiquinone] 1 alpha subcomplex subunit 5 [K03949]
- ND-B14 (109540131): NADH dehydrogenase [ubiquinone] 1 alpha subcomplex subunit 6 [K03950]
- 109546983: NADH dehydrogenase [ubiquinone] 1 alpha subcomplex subunit 6 isoform X3 [K03950]
- 109545664: NADH dehydrogenase [ubiquinone] 1 alpha subcomplex subunit 7 [K03951]
- ND-19 (109545120): NADH dehydrogenase [ubiquinone] 1 alpha subcomplex subunit 8 [K03952]
- ND-39 (109543044): NADH dehydrogenase [ubiquinone] 1 alpha subcomplex subunit 9, mitochondrial [K03953]
- ND-42 (109536500): NADH dehydrogenase [ubiquinone] 1 alpha subcomplex subunit 10, mitochondrial [K03954]
- ND-ACP (109538295): acyl carrier protein, mitochondrial isoform X1 [K03955]
- ND-B14.7 (109534839): uncharacterized protein LOC109534839 [K03956]
- 109541886: NADH dehydrogenase [ubiquinone] 1 beta subcomplex subunit 2, mitochondrial [K03958]
- ND-B12 (109536599): NADH dehydrogenase [ubiquinone] 1 beta subcomplex subunit 3 [K03959]
- ND-SGDH (109543458): NADH dehydrogenase [ubiquinone] 1 beta subcomplex subunit 5, mitochondrial [K03961]
- ND-B17 (109541990): uncharacterized protein LOC109541990 [K03962]
- ND-B18 (109539760): NADH dehydrogenase [ubiquinone] 1 beta subcomplex subunit 7 [K03963]
- ND-ASHI (109541510): NADH dehydrogenase [ubiquinone] 1 beta subcomplex subunit 8, mitochondrial [K03964]
- ND-B22 (109540550): NADH dehydrogenase [ubiquinone] 1 beta subcomplex subunit 9 [K03965]
- ND-PDSW (109536690): NADH dehydrogenase [ubiquinone] 1 beta subcomplex subunit 10 [K03966]
- ND-B14.5B (109544726): NADH dehydrogenase [ubiquinone] 1 subunit C2 [K03968]
- 109534886: glycosylphosphatidylinositol anchor attachment 1 protein [K05289]
- PIG-K (109544957): putative GPI-anchor transamidase [K05290]
- PIG-S (109537299): GPI transamidase component PIG-S [K05291]
- PIG-T (109535750): GPI transamidase component PIG-T [K05292]
- PIG-U (109545009): phosphatidylinositol glycan anchor biosynthesis class U protein [K05293]
- 109536630: cytochrome c [K08738]
- 109543992: cytochrome c, testis-specific [K08738]
- NP15.6 (109542430): NADH dehydrogenase [ubiquinone] 1 beta subcomplex subunit 11, mitochondrial [K11351]
- 109537045: probable NADH dehydrogenase [ubiquinone] 1 alpha subcomplex subunit 12 [K11352]
- 109540702: probable NADH dehydrogenase [ubiquinone] 1 alpha subcomplex subunit 12 [K11352]
- ND-B16.6 (109541906): NADH dehydrogenase [ubiquinone] 1 alpha subcomplex subunit 13 [K11353]
- 109537734: cytochrome P450 307a1 [K14939]
- 109538036: cytochrome P450 307a1 isoform X1 [K14939]
- Pfrx (109542046): 6-phosphofructo-2-kinase/fructose-2, 6-bisphosphatase isoform X1 [K19029; EC 2.7.1.105, 3.1.3.46]
- Tdc2 (109535230): tyrosine decarboxylase [K22329; EC 4.1.1.25]
- Tdc1 (109535237): tyrosine decarboxylase [K22329; EC 4.1.1.25]
- 109545483: fumarylacetoacetate hydrolase domain-containing protein 2 [K29029; EC 5.3.2.2]

Modules complete in this genome:
- Serine biosynthesis, glycerate-3P => serine (M00020)
- C10-C20 isoprenoid biosynthesis, non-plant eukaryotes (M00367)
- Methionine degradation (M00035)
- Ubiquinone biosynthesis, eukaryotes, 4-hydroxybenzoate + polyprenyl-PP => ubiquinone (M00128)
- Pyrimidine degradation, uracil => beta-alanine, thymine => 3-aminoisobutanoate (M00046)
- De novo purine biosynthesis, PRPP + glutamine => IMP (M00048)
- Adenine ribonucleotide biosynthesis, IMP => ADP,ATP (M00049)
- Guanine ribonucleotide biosynthesis, IMP => GDP,GTP (M00050)
- Pyrimidine ribonucleotide biosynthesis, UMP => UDP/UTP,CDP/CTP (M00052)
- Inositol phosphate metabolism, PI=> PIP2 => Ins(1,4,5)P3 => Ins(1,3,4,5)P4 (M00130)
- Polyamine biosynthesis, arginine => ornithine => putrescine (M00134)
- Lysine degradation, lysine => saccharopine => acetoacetyl-CoA (M00032)
- Deoxyribonucleotide biosynthesis, ADP/GDP/CDP/UDP => dATP/dGTP/dCTP/dUTP (M00053)
- Methionine salvage pathway (M00034)
- Leucine degradation, leucine => acetoacetate + acetyl-CoA (M00036)
- beta-Oxidation, acyl-CoA synthesis (M00086)
- C1-unit interconversion, eukaryotes (M00141)
- N-glycan precursor biosynthesis (M00055)
- Glycosaminoglycan biosynthesis, linkage tetrasaccharide (M00057)
- Glycosaminoglycan biosynthesis, chondroitin sulfate backbone (M00058)
- Glycosaminoglycan biosynthesis, heparan sulfate backbone (M00059)
- Cysteine biosynthesis, homocysteine + serine => cysteine (M00338)
- Tyrosine degradation, tyrosine => homogentisate (M00044)
- NADH dehydrogenase (ubiquinone) Fe-S protein/flavoprotein complex, mitochondria (M00143)
- Succinate dehydrogenase (ubiquinone) (M00148)
- Citrate cycle, first carbon oxidation, oxaloacetate => 2-oxoglutarate (M00010)
- Citrate cycle, second carbon oxidation, 2-oxoglutarate => oxaloacetate (M00011)
- Glycolysis, core module involving three-carbon compounds (M00002)
- Gluconeogenesis, oxaloacetate => fructose-6P (M00003)
- Pentose phosphate pathway (Pentose phosphate cycle) (M00004)
- PRPP biosynthesis, ribose-5P => PRPP (M00005)
- Pentose phosphate pathway, oxidative phase, glucose-6P => ribulose-5P (M00006)
- Glycolysis (Embden-Meyerhof pathway), glucose => pyruvate (M00001)
- Glutathione biosynthesis, glutamate => glutathione (M00118)
- Fatty acid elongation in endoplasmic reticulum (M00415)
- Pentose phosphate pathway, non-oxidative phase, fructose-6P => ribose-5P (M00007)
- Citrate cycle (TCA cycle, Krebs cycle) (M00009)
- Malonate semialdehyde pathway, propanoyl-CoA => acetyl-CoA (M00013)
- Glucuronate pathway (uronate pathway) (M00014)
- Proline biosynthesis, glutamate => proline (M00015)
- Coenzyme A biosynthesis, pantothenate => CoA (M00120)
- C5 isoprenoid biosynthesis, mevalonate pathway (M00095)
- Acylglycerol degradation (M00098)
- Sphingosine biosynthesis (M00099)
- Sphingosine degradation (M00100)
- UDP-Glc biosynthesis, Glc => UDP-Glc (M00549)
- Glycine cleavage system (M00621)
- Galactose degradation, Leloir pathway, galactose => alpha-D-glucose-1P (M00632)
- UDP-Gal biosynthesis, Gal => UDP-Gal (M00554)
- N-glycosylation by oligosaccharyltransferase (M00072)
- N-glycan precursor trimming (M00073)
- V-type ATPase, eukaryotes (M00160)
- Fatty acid biosynthesis, initiation (M00082)
- Fatty acid biosynthesis, elongation (M00083)
- Pyruvate oxidation, pyruvate => acetyl-CoA (M00307)
- Fatty acid elongation in mitochondria (M00085)
- beta-Oxidation (M00087)
- Triacylglycerol biosynthesis (M00089)
- Phosphatidylcholine (PC) biosynthesis, choline => PC (M00090)
- Phosphatidylethanolamine (PE) biosynthesis, ethanolamine => PE (M00092)
- Ceramide biosynthesis (M00094)
- Heme biosynthesis, animals and fungi, glycine => heme (M00868)
- Tetrahydrobiopterin biosynthesis, GTP => BH4 (M00842)
- Glycogen degradation, glycogen => glucose-6P (M00855)
- Lipoic acid biosynthesis, eukaryotes, octanoyl-ACP => dihydrolipoyl-H (M00882)
- Lipoic acid biosynthesis, animals and bacteria, octanoyl-ACP => dihydrolipoyl-H => dihydrolipoyl-E2 (M00883)
- Molybdenum cofactor biosynthesis, GTP => molybdenum cofactor (M00880)
- UDP-GlcNAc biosynthesis, eukaryotes, Fru-6P => UDP-GlcNAc (M00892)
- Pyrimidine deoxyribonucleotide biosynthesis, UDP => dTTP (M00938)
- Proline degradation, proline => glutamate (M00970)
- Proline metabolism (M00972)
- Guanine ribonucleotide degradation, GMP => Urate (M00959)
- Adenine ribonucleotide degradation, AMP => Urate (M00958)
- GDP-L-Fuc biosynthesis, GDP-Man => GDP-L-Fuc (M01016)
- Molting hormone biosynthesis, insects, 2,22,25-trideoxyecdysone => ecdysone => 20-hydroxyecdysone (M01013)
- UDP-GlcNAc biosynthesis, GlcNAc => UDP-GlcNAc (M01003)
- GDP-Man biosynthesis, Man => GDP-Man (M01015)
- GDP-Man biosynthesis, Fru-6P => GDP-Man (M01000)

Related pathways:
- Glycolysis / Gluconeogenesis; Citrate cycle (TCA cycle); Pentose phosphate pathway; Pentose and glucuronate interconversions; Fructose and mannose metabolism; Galactose metabolism; Ascorbate and aldarate metabolism; Fatty acid biosynthesis; Fatty acid elongation; Fatty acid degradation; Steroid biosynthesis; Ubiquinone and other terpenoid-quinone biosynthesis; Oxidative phosphorylation; Arginine biosynthesis; Purine metabolism; Caffeine metabolism; Pyrimidine metabolism; Alanine, aspartate and glutamate metabolism; Glycine, serine and threonine metabolism; Cysteine and methionine metabolism; Valine, leucine and isoleucine degradation; Valine, leucine and isoleucine biosynthesis; Lysine degradation; Arginine and proline metabolism; Histidine metabolism; Tyrosine metabolism; Phenylalanine metabolism; Tryptophan metabolism; Phenylalanine, tyrosine and tryptophan biosynthesis; beta-Alanine metabolism; Taurine and hypotaurine metabolism; Phosphonate and phosphinate metabolism; Selenocompound metabolism; D-Amino acid metabolism; Glutathione metabolism; Starch and sucrose metabolism; N-Glycan biosynthesis; Other glycan degradation; Mucin type O-glycan biosynthesis; Various types of N-glycan biosynthesis; Other types of O-glycan biosynthesis; Mannose type O-glycan biosynthesis; Amino sugar and nucleotide sugar metabolism; Glycosaminoglycan degradation; Glycosaminoglycan biosynthesis - chondroitin sulfate / dermatan sulfate; Glycosaminoglycan biosynthesis - heparan sulfate / heparin; Glycerolipid metabolism; Inositol phosphate metabolism; Glycosylphosphatidylinositol (GPI)-anchor biosynthesis; Glycerophospholipid metabolism; Ether lipid metabolism; Arachidonic acid metabolism; alpha-Linolenic acid metabolism; Sphingolipid metabolism; Glycosphingolipid biosynthesis - lacto and neolacto series; Glycosphingolipid biosynthesis - globo and isoglobo series; Glycosphingolipid biosynthesis - ganglio series; Pyruvate metabolism; Glyoxylate and dicarboxylate metabolism; Propanoate metabolism; Butanoate metabolism; One carbon pool by folate; Thiamine metabolism; Riboflavin metabolism; Vitamin B6 metabolism; Nicotinate and nicotinamide metabolism; Pantothenate and CoA biosynthesis; Biotin metabolism; Lipoic acid metabolism; Folate biosynthesis; Retinol metabolism; Porphyrin metabolism; Terpenoid backbone biosynthesis; Nitrogen metabolism; Sulfur metabolism; Metabolism of xenobiotics by cytochrome P450; Insect hormone biosynthesis; Drug metabolism - cytochrome P450; Drug metabolism - other enzymes; Biosynthesis of unsaturated fatty acids
